A KEGG organism pathway
Organism: Rhodococcus sp. NyZ502 (Prokaryotes > Bacteria > Actinomycetota > Rhodococcus)
Projected from a reference pathway through KEGG orthologs, so not all of it need apply to this organism.
Only part of this genome's gene assignments is listed here.

Genes
* alr (ACBG85_09510): alanine racemase [K01775; EC 5.1.1.1]
* murF (ACBG85_16650): UDP-N-acetylmuramoyl-tripeptide--D-alanyl-D-alanine ligase [K01929; EC 6.3.2.10]
* murG (ACBG85_16630): UDP-N-acetylglucosamine--N-acetylmuramyl-(pentapeptide) pyrophosphoryl-undecaprenol N-acetylglucosamine transferase [K02563; EC 2.4.1.227]
* ACBG85_09680: M15 family metallopeptidase [K07260; EC 3.4.17.14]

The pathway described above: Vancomycin resistance - Rhodococcus sp. NyZ502
KEGG pathway rhny01502
Class: Human Diseases > Drug resistance: antimicrobial

Vancomycin (VCM) is a glycopeptide antibiotic agent that inhibits the synthesis of peptidolgycan in the production of bacterial cell walls. It is active in most Gram-positive bacteria and acts by binding to the D-Ala-D-Ala C-terminus of pentapeptide, thus blocking the addition of subunits to the peptidoglycan backbone. The resistance to VCM was first described among enterococci in the late 1980s in Europe. Subsequently, vancomycin-resistant enteococci (VRE) have been observed in many countries. The genes encoding resistance are carried on plasmids that can tranfer themselves from cell to cell and on tranponsons that can jump from plamids to the chromosome. Up to now, at least six resistance operon types are characterized, namely VanA, VanB, VanC, VanD, VanE and VanG. The VanA and VanB operons are detected on plasmids or in the chromosome, whereas the rest are found in the chromosome. In addition, Streptomyces, which is non-pathogenic, non-glycopeptide-producing actinomycete, also shows high-level resistance to VCM. In Streptomyces, novel genes (vanK and vanJ) are characterized with no counterparts found in the resistance clusters of pathogenic bacteria. The expression of vancomycin resistance pathway is induced by the VanS-VanR two component system, and D-Ala-D-Lac or D-Ala-D-Ser dipsipeptides are formed in place of D-Ala-D-Ala dipeptide. Thus, VCM cannot bind to pentadepsipeptide[D-Lac] or pentadepsipeptide[D-Ser]. The D-Ala-D-Lac variation shows high levels of resistance to VCM, especially in VanA type, wheras the D-Ala-D-Ser variation shows low levels of resistance. The modified pepidoglycan can interact with cross-linking enzymes (PBPs), thus cell wall is successfully formed.
